One subsystem of Model Exported from COBRA Toolbox (emilpaulitz/PCM), a genome-scale metabolic model of an organism or community that the file does not name: 4 reactions and 3 genes.

1. D-glyceraldehyde-3-phosphate aldose-ketose-isomerase, EC 5.3.1.1
   Glyceraldehyde 3-phosphate <-> glycerone phosphate  (chloroplast)
   Genes: ATBur_0_2G20880

2. 1D-myo-inositol-3-phosphate lyase (isomerizing), EC 5.5.1.4
   D-Glucose 6-phosphate -> 1D-myo-Inositol 3-phosphate  (chloroplast)

3. 1D-myo-inositol 3-phosphate phosphohydrolase, EC 3.1.3.25
   H2O, water + 1D-myo-Inositol 3-phosphate -> Orthophosphate + 2 H+, proton + myo-Inositol  (chloroplast)
   Genes: At1g31190 or At4g39120
   Note: Imported from aragem model, gpr from Uniprot

4. ATP:1D-myo-inositol 3-phosphotransferase;, EC 2.7.1.64
   Adenosine 5-triphosphate + H+, proton + myo-Inositol -> Adenosine 5-diphosphate + 1D-myo-Inositol 3-phosphate  (chloroplast)
   Note: Evidence and GPR from Uniprot or BRENDA

Subsystem: Inositol phosphate metabolism